Fatty Acid Metabolism in an organism or community that the file does not name
Subsystem of 364_or_mb1_mdr_rdr_dp_mb2_lib_bz_fix (JorgeAEP/JorgeEspejel_MasterThesis), a genome-scale metabolic model of an organism or community that the file does not name. It holds 89 reactions and 7 genes.
The model file names no subsystems; reactions are grouped by the subsystem or pathway that their identifiers have in BiGG, VMH, KEGG or MetaCyc, so a group may be only a fragment of its pathway.

- H+ + Nicotinamide adenine dinucleotide phosphate - reduced + O2 + Palmitoyl-CoA (n-C16:0CoA) -> 2 H2O + Hexadecenoyl-CoA (n-C16:1CoA) + Nicotinamide adenine dinucleotide phosphate in the cytosol. Palmitoyl CoA desaturase  n C160CoA   n C161CoA (EC 1.14.19.1), encoded by POLKBP_00843. MetaNetX MNXR97238.
- H+ + Nicotinamide adenine dinucleotide phosphate - reduced + O2 + Stearoyl-CoA (n-C18:0CoA) -> 2 H2O + Nicotinamide adenine dinucleotide phosphate + Octadecenoyl-CoA (n-C18:1CoA) in the cytosol. Stearoyl CoA desaturase  n C180CoA   n C181CoA (EC 1.14.19.1), encoded by POLKBP_00843. MetaNetX MNXR97240.
- 3 hydroxy 11Z octadecenyl CoA <-> H2O + Trans cis octadeca 2 11 dienoyl CoA in the cytosol. 3 hydroxyacyl CoA dehydratase  3 hydroxy  11Z  octadecenyl CoA, encoded by POLKBP_01358.
- Flavin adenine dinucleotide oxidized + Vaccenyl coenzyme A <-> Flavin adenine dinucleotide reduced + Trans cis octadeca 2 11 dienoyl CoA in the cytosol. Acyl CoA dehydrogenase  vaccenyl CoA, no gene assigned.
- S 3 hydroxy 7Z tetradecenyl CoA <-> H2O + Trans cis tetradeca 2 7 dienoyl CoA in the cytosol. 3 hydroxyacyl CoA dehydratase  3 hydroxy  7Z  tetradecenyl CoA, encoded by POLKBP_01358.
- S 3 hydroxy 5Z dodedecenyl CoA <-> Trans cis dodedeca 2 5 dienoyl CoA + H2O in the cytosol. 3 hydroxyacyl CoA dehydratase  3 hydroxy  5Z  dodedecenyl CoA, encoded by POLKBP_01358.
- 3-hydroxy-(5Z)-dodecenoyl-CoA <-> H2O + Trans cis tetradeca 2 5 dienoyl CoA in the cytosol. 3 hydroxyacyl CoA dehydratase  3 hydroxy  5Z  tetradecenyl CoA, encoded by POLKBP_01358.
- S 3 hydroxy 6Z octadecenyl CoA <-> H2O + Trans cis octadeca 2 6 dienoyl CoA in the cytosol. 3 hydroxyacyl CoA dehydratase  3 hydroxy  6Z  octadecenyl CoA, encoded by POLKBP_01358.
- Flavin adenine dinucleotide oxidized + Petroselenic coenzyme A <-> Flavin adenine dinucleotide reduced + Trans cis octadeca 2 6 dienoyl CoA in the cytosol. Acyl CoA dehydrogenase  petroselenyl CoA, no gene assigned.
- S 3 hydroxy 4Z hexadecenyl CoA <-> H2O + Trans cis hexadeca 2 4 dienoyl CoA in the cytosol. 3 hydroxyacyl CoA dehydratase  3 hydroxy  4Z  hexadecenyl CoA, encoded by POLKBP_01358.
- Flavin adenine dinucleotide oxidized + Cis hexadec 4 enoyl CoA <-> Flavin adenine dinucleotide reduced + Trans cis hexadeca 2 4 dienoyl CoA in the cytosol. Acyl CoA dehydrogenase  cis hexadec 4 enoyl CoA, no gene assigned.
- S 3 hydroxy 9Z 12Z octadecedienyl CoA <-> H2O + Trans cis cis octadeca 2 9 12 trienoyl CoA in the cytosol. 3 hydroxyacyl CoA dehydratase  3 hydroxy  9Z 12Z  octadec dienyl CoA, encoded by POLKBP_01358.
- Flavin adenine dinucleotide oxidized + Linoleic coenzyme A <-> Flavin adenine dinucleotide reduced + Trans cis cis octadeca 2 9 12 trienoyl CoA in the cytosol. Acyl CoA dehydrogenase  linoleic coenzyme A, no gene assigned.
- 3-hydroxy-(7Z,10Z)-hexadecadienoyl-CoA <-> H2O + Trans cis cis hexadeca 2 7 10 trienoyl CoA in the cytosol. 3 hydroxyacyl CoA dehydratase  3 hydroxy  7Z 10Z  hexadec dienyl CoA, encoded by POLKBP_01358.
- Flavin adenine dinucleotide oxidized + Cis cis hexadec 7 10 dienoyl CoA <-> Flavin adenine dinucleotide reduced + Trans cis cis hexadeca 2 7 10 trienoyl CoA in the cytosol. Acyl CoA dehydrogenase  cis cis hexadec 7 10 dienoyl CoA, no gene assigned.
- S 3 hydroxy 5Z 8Z tetradecedienyl CoA <-> H2O + Trans cis cis tetradec 2 5 8 trienoyl CoA in the cytosol. 3 hydroxyacyl CoA dehydratase  3 hydroxy  5Z 8Z  tetradec dienyl CoA, encoded by POLKBP_01358.
- Flavin adenine dinucleotide oxidized + Cis cis tetradec 5 8 dienoyl CoA <-> Flavin adenine dinucleotide reduced + Trans cis cis tetradec 2 5 8 trienoyl CoA in the cytosol. Acyl CoA dehydrogenase  cis cis tetradec 5 8 dienoyl CoA, no gene assigned.
- S 3 hydroxy 6Z dodedecenyl CoA <-> Trans cis dodedec 2 6 dienoyl CoA + H2O in the cytosol. 3 hydroxyacyl CoA dehydratase  3 hydroxy  6Z  dodedecenyl CoA, encoded by POLKBP_01358.
- 3 Hydroxy 4Z decenoyl CoA <-> 2 trans 4 cis decadienoyl CoA + H2O in the cytosol. 3 hydroxyacyl CoA dehydratase  3 hydroxy  4Z  decenyl CoA, encoded by POLKBP_01358.
- 2 trans 4 cis decadienoyl CoA + H+ + Nicotinamide adenine dinucleotide phosphate - reduced -> Trans-Dec-2-enoyl-CoA + Nicotinamide adenine dinucleotide phosphate in the cytosol. 2 4 dienoyl CoA reductase, encoded by POLKBP_00466.
- ATP + Coenzyme A + Tetradecenoate (n-C14:1) -> AMP + Diphosphate + Tetradecenoyl-CoA (n-C14:1CoA) in the cytosol. Fatty acid  CoA ligase  tetradecenoate (EC 6.2.1.3), encoded by POLKBP_01362. MetaNetX MNXR99148.
- ATP [cytosol] + Coenzyme A [cytosol] + H+ [periplasm] + Vaccenic acid [periplasm] -> AMP [cytosol] + H+ [cytosol] + Diphosphate [cytosol] + Vaccenyl coenzyme A [cytosol]. Fatty acid CoA ligase  octadecenoate transport via vectoral Co A coupling, encoded by POLKBP_01362.
- H2O + Vaccenyl coenzyme A -> Coenzyme A + H+ + Vaccenic acid in the cytosol. Palmitoyl Coenzyme A Hydrolase, encoded by POLKBP_00778.
- ATP [cytosol] + Coenzyme A [cytosol] + H+ [periplasm] + Petroselaidic acid [periplasm] -> AMP [cytosol] + H+ [cytosol] + Diphosphate [cytosol] + Petroselenic coenzyme A [cytosol]. Fatty acid CoA ligase  petroselenic acid transport via vectoral Co A coupling, encoded by POLKBP_01362.
- ATP [cytosol] + Coenzyme A [cytosol] + H+ [periplasm] + Linoleic acid (all cis C18:2) n-6 [periplasm] -> AMP [cytosol] + H+ [cytosol] + Linoleic coenzyme A [cytosol] + Diphosphate [cytosol]. Fatty acid CoA ligase  linoleic acid transport via vectoral Co A coupling, encoded by POLKBP_01362.
- H2O + Linoleic coenzyme A -> Coenzyme A + H+ + Linoleic acid (all cis C18:2) n-6 in the cytosol. Linoleoyl-CoA hydrolase (18:2(9Z,12Z)) (EC 3.1.2.2), encoded by POLKBP_00778. Rhea 40143, 40144; KEGG R08177; MetaNetX MNXR99136.
- ATP + Coenzyme A + Hexanoate (n-C6:0) -> AMP + Hexanoyl-CoA (n-C6:0CoA) + Diphosphate in the cytosol. Fatty acid  CoA ligase  hexanoate, encoded by POLKBP_01362.
- ATP [cytosol] + Coenzyme A [cytosol] + H+ [periplasm] + Heptanoate [periplasm] -> AMP [cytosol] + H+ [cytosol] + Heptanoyl-COA [cytosol] + Diphosphate [cytosol]. Fatty acid  CoA ligase  heptanoate transport via vectoral Co A coupling, encoded by POLKBP_01362.
- Flavin adenine dinucleotide oxidized + Heptanoyl-COA <-> Flavin adenine dinucleotide reduced + Hep 2 enoyl CoA in the cytosol. Acyl CoA dehydrogenase  heptanoyl CoA, no gene assigned.
- H2O + Hep 2 enoyl CoA <-> 3 Hydroxyheptanoyl CoA in the cytosol. 3 hydroxyacyl CoA dehydratase  3 hydroxyheptanoyl CoA, encoded by POLKBP_01358.
- 3 Hydroxyheptanoyl CoA + Nicotinamide adenine dinucleotide -> 3 oxoheptanoyl CoA + H+ + Nicotinamide adenine dinucleotide - reduced in the cytosol. 3 hydroxyacyl CoA dehydrogenase   3 oxoheptaryl CoA, encoded by POLKBP_01338.
- H2O + Heptanoyl-COA -> Coenzyme A + H+ + Heptanoate in the cytosol. Fatty acid CoA thioesterase  heptanoate, encoded by POLKBP_00778.
- ATP + Coenzyme A + Heptanoate -> AMP + Heptanoyl-COA + Diphosphate in the cytosol. Acyl-CoA synthetase (7:0), encoded by POLKBP_01362.
- ATP [cytosol] + Coenzyme A [cytosol] + H+ [periplasm] + Nonanoate [periplasm] -> AMP [cytosol] + H+ [cytosol] + Nonanoyl CoA [cytosol] + Diphosphate [cytosol]. Fatty acid  CoA ligase  nonanoic acid transport via vectoral Co A coupling, encoded by POLKBP_01362.
- Flavin adenine dinucleotide oxidized + Nonanoyl CoA <-> Flavin adenine dinucleotide reduced + Nona 2 enoyl CoA in the cytosol. Acyl CoA dehydrogenase  nonanoyl CoA, no gene assigned.
- H2O + Nona 2 enoyl CoA <-> 3 Hydroxynonanoyl CoA in the cytosol. 3 hydroxyacyl CoA dehydratase  3 hydroxynonanoyl CoA, encoded by POLKBP_01358.
- 3 Hydroxynonanoyl CoA + Nicotinamide adenine dinucleotide -> 3 Oxononanoyl CoA + H+ + Nicotinamide adenine dinucleotide - reduced in the cytosol. 3 hydroxyacyl CoA dehydrogenase  3 oxononaryl CoA, encoded by POLKBP_01338.
- H2O + Nonanoyl CoA -> Coenzyme A + H+ + Nonanoate in the cytosol. Fatty acid CoA thioesterase  nonanoate, encoded by POLKBP_00778.
- ATP + Coenzyme A + Nonanoate -> AMP + Nonanoyl CoA + Diphosphate in the cytosol. Fatty acid  CoA ligase  nonanoic acid, encoded by POLKBP_01362.
- ATP [cytosol] + Coenzyme A [cytosol] + H+ [periplasm] + 10 Phenyldecanoic acid [periplasm] -> AMP [cytosol] + H+ [cytosol] + Phenyl Decanoyl CoA Phe C100CoA [cytosol] + Diphosphate [cytosol]. Fatty acid  CoA ligase  Phenyl decanoate transport via vectoral Co A coupling, encoded by POLKBP_01362.
- Flavin adenine dinucleotide oxidized + Phenyl Decanoyl CoA Phe C100CoA <-> Flavin adenine dinucleotide reduced + Phenyl deca 2 enoyl CoA in the cytosol. Acyl CoA dehydrogenase  Phenyldecanoyl CoA, encoded by POLKBP_02169.
- H2O + Phenyl deca 2 enoyl CoA <-> 3 Hydroxyphenyldecanoyl CoA in the cytosol. 3 hydroxyacyl CoA dehydratase  3 hydroxyphenyldecanoyl CoA, encoded by POLKBP_01358.
- 3 Hydroxyphenyldecanoyl CoA + Nicotinamide adenine dinucleotide -> 3 Oxophenyldecanoyl CoA + H+ + Nicotinamide adenine dinucleotide - reduced in the cytosol. 3 hydroxyacyl CoA dehydrogenase  3 oxophenydecanoyl CoA, no gene assigned.
- ATP [cytosol] + Coenzyme A [cytosol] + H+ [periplasm] + 5 phenylvaleric acid [periplasm] -> AMP [cytosol] + H+ [cytosol] + Diphosphate [cytosol] + Phenyl Pentanoyl CoA Phe C50CoA [cytosol]. Fatty acid  CoA ligase  Phenyl pentanoate transport via vectoral Co A coupling, encoded by POLKBP_01362.
- Flavin adenine dinucleotide oxidized + Phenyl Pentanoyl CoA Phe C50CoA <-> Flavin adenine dinucleotide reduced + Phenyl pent 2 enoyl CoA in the cytosol. Acyl CoA dehydrogenase  Phenylpentanoyl CoA, encoded by POLKBP_02169.
- ATP [cytosol] + Coenzyme A [cytosol] + H+ [periplasm] + 6 Phenylhexanoic acid [periplasm] -> AMP [cytosol] + H+ [cytosol] + Phenyl Hexanoyl CoA Phe C160CoA [cytosol] + Diphosphate [cytosol]. Fatty acid  CoA ligase  Phenyl hexanoate transport via vectoral Co A coupling, encoded by POLKBP_01362.
- Flavin adenine dinucleotide oxidized + Phenyl Hexanoyl CoA Phe C160CoA <-> Flavin adenine dinucleotide reduced + Phenyl hexa 2 enoyl CoA in the cytosol. Acyl CoA dehydrogenase  Phenylhexanoyl CoA, encoded by POLKBP_02169.
- H2O + Phenyl hexa 2 enoyl CoA <-> 3 Hydroxyphenylhexanoyl CoA in the cytosol. 3 hydroxyacyl CoA dehydratase  3 hydroxyphenylhexanoyl CoA, encoded by POLKBP_01358.
- 3 Hydroxyphenylhexanoyl CoA + Nicotinamide adenine dinucleotide -> 3 Oxophenylhexanoyl CoA + H+ + Nicotinamide adenine dinucleotide - reduced in the cytosol. 3 hydroxyacyl CoA dehydrogenase  3 oxophenyhexanoyl CoA, no gene assigned.
- 3 Oxophenylhexanoyl CoA + Coenzyme A -> Acetyl-CoA + 4 Phenyl butyryl CoA Phe C4CoA in the cytosol. Acetyl CoA C acyltransferase  3 oxophenylhexanoyl CoA, no gene assigned.
- Flavin adenine dinucleotide oxidized + 4 Phenyl butyryl CoA Phe C4CoA <-> Flavin adenine dinucleotide reduced + 4 Phenyl but 2 enoyl CoA in the cytosol. Acyl CoA dehydrogenase  Phenylbutyryl CoA, encoded by POLKBP_02169.
- ATP [cytosol] + Coenzyme A [cytosol] + H+ [periplasm] + 7 Phenylheptanoic acid [periplasm] -> AMP [cytosol] + H+ [cytosol] + Phenyl Heptanoyl CoA Phe C70CoA [cytosol] + Diphosphate [cytosol]. Fatty acid  CoA ligase  Phenyl heptanoate transport via vectoral Co A coupling, encoded by POLKBP_01362.
- Flavin adenine dinucleotide oxidized + Phenyl Heptanoyl CoA Phe C70CoA <-> Flavin adenine dinucleotide reduced + Phenyl hepta 2 enoyl CoA in the cytosol. Acyl CoA dehydrogenase  Phenylheptanoyl CoA, encoded by POLKBP_02169.
- H2O + Phenyl hepta 2 enoyl CoA <-> 3 Hydroxyphenylheptanoyl CoA in the cytosol. 3 hydroxyacyl CoA dehydratase  3 hydroxyphenylheptanoyl CoA, encoded by POLKBP_01358.
- 3 Hydroxyphenylheptanoyl CoA + Nicotinamide adenine dinucleotide -> 3 Oxophenylheptanoyl CoA + H+ + Nicotinamide adenine dinucleotide - reduced in the cytosol. 3 hydroxyacyl CoA dehydrogenase  3 oxophenyheptanoyl CoA, no gene assigned.
- ATP [cytosol] + Coenzyme A [cytosol] + H+ [periplasm] + 8 Phenyloctanoic acid [periplasm] -> AMP [cytosol] + H+ [cytosol] + Phenyl Octanoyl CoA Phe C80CoA [cytosol] + Diphosphate [cytosol]. Fatty acid  CoA ligase  Phenyl octanoate transport via vectoral Co A coupling, encoded by POLKBP_01362.
- Flavin adenine dinucleotide oxidized + Phenyl Octanoyl CoA Phe C80CoA <-> Flavin adenine dinucleotide reduced + Phenyl octa 2 enoyl CoA in the cytosol. Acyl CoA dehydrogenase  Phenyloctanoyl CoA, encoded by POLKBP_02169.
- ATP [cytosol] + Coenzyme A [cytosol] + H+ [periplasm] + 9 Phenylnonanoic acid [periplasm] -> AMP [cytosol] + H+ [cytosol] + Phenyl nonanoyl CoA Phe C90CoA [cytosol] + Diphosphate [cytosol]. Fatty acid  CoA ligase  Phenyl nonanoate transport via vectoral Co A coupling, encoded by POLKBP_01362.
- Flavin adenine dinucleotide oxidized + Phenyl nonanoyl CoA Phe C90CoA <-> Flavin adenine dinucleotide reduced + Phenyl nona 2 enoyl CoA in the cytosol. Acyl CoA dehydrogenase  Phenylnonanoyl CoA, encoded by POLKBP_02169.
- H2O + Phenyl nona 2 enoyl CoA <-> 3 Hydroxyphenylnonanoyl CoA in the cytosol. 3 hydroxyacyl CoA dehydratase  3 hydroxyphenylnonanoyl CoA, encoded by POLKBP_01358.
- 3 Hydroxyphenylnonanoyl CoA + Nicotinamide adenine dinucleotide -> 3 Oxophenylnonanoyl CoA + H+ + Nicotinamide adenine dinucleotide - reduced in the cytosol. 3 hydroxyacyl CoA dehydrogenase  3 oxophenynonanoyl CoA, no gene assigned.
- 6 acetylthiohexanoic acid [periplasm] + ATP [cytosol] + Coenzyme A [cytosol] + H+ [periplasm] -> 6 Acetylthiohexanoyl CoA [cytosol] + AMP [cytosol] + H+ [cytosol] + Diphosphate [cytosol]. Fatty acid  CoA ligase  6 acetylthiohexanoate transport via vectoral Co A coupling, encoded by POLKBP_01362.
- Flavin adenine dinucleotide oxidized + 6 Acetylthiohexanoyl CoA <-> Flavin adenine dinucleotide reduced + 6 acetylthiohex 2 enoyl CoA in the cytosol. Acyl CoA dehydrogenase  6 acetylthiohexanoyl CoA, no gene assigned.
- 6 acetylthiohex 2 enoyl CoA + H2O <-> 3 Hydroxy 6 acetylthiohexanoyl CoA in the cytosol. 3 hydroxyacyl CoA dehydratase  3 hydroxy 6 acetylthiohexanoyl CoA, encoded by POLKBP_01358.
- 3 Hydroxy 6 acetylthiohexanoyl CoA + Nicotinamide adenine dinucleotide -> 3 Oxo 6 acetylthiohexanoyl CoA + H+ + Nicotinamide adenine dinucleotide - reduced in the cytosol. 3 hydroxyacyl CoA dehydrogenase  3 oxo 6acetylthiohexanoyl CoA, encoded by POLKBP_01338.
- Decanoate (n-C10:0) + 3 H+ + Malonyl CoA + 2 Nicotinamide adenine dinucleotide phosphate - reduced -> CO2 + Coenzyme A + Dodecanoate (n-C12:0) + H2O + 2 Nicotinamide adenine dinucleotide phosphate in the cytosol. Fatty acid synthase  n C120 (EC 2.3.1.85), no gene assigned. MetaNetX MNXR99386.
- ATP + Coenzyme A + Dodecanoate (n-C12:0) -> AMP + Dodecanoyl-CoA (n-C12:0CoA) + Diphosphate in the cytosol. Long-Chain-Fatty-Acid Coenzyme A Ligase, encoded by POLKBP_01362.
- 3 hydroxy 11Z octadecenyl CoA + Nicotinamide adenine dinucleotide -> 3 oxo 11Z octadecenyl CoA + H+ + Nicotinamide adenine dinucleotide - reduced in the cytosol. 3 hydroxyacyl CoA dehydrogenase  3 oxo  11Z  octadecenyl CoA, encoded by POLKBP_01338.
- 3 oxo 11Z octadecenyl CoA + Coenzyme A -> Acetyl-CoA + Hexadecenoyl-CoA (n-C16:1CoA) in the cytosol. Acetyl CoA C acyltransferase  cis hexadec 9 enoyl CoA, no gene assigned.
- S 3 hydroxy 7Z tetradecenyl CoA + Nicotinamide adenine dinucleotide -> 3 oxo 7Z tetradecenyl CoA + H+ + Nicotinamide adenine dinucleotide - reduced in the cytosol. 3 hydroxyacyl CoA dehydrogenase  3 oxo  7Z  tetradecenyl CoA, encoded by POLKBP_01338.
- S 3 hydroxy 5Z dodedecenyl CoA + Nicotinamide adenine dinucleotide -> 3 oxo 5Z dodedecenyl CoA + H+ + Nicotinamide adenine dinucleotide - reduced in the cytosol. 3 hydroxyacyl CoA dehydrogenase  3 oxo  5Z  dodedecenyl CoA, encoded by POLKBP_01338.
- 3-hydroxy-(5Z)-dodecenoyl-CoA + Nicotinamide adenine dinucleotide -> 3 oxo 5Z tetradecenyl CoA + H+ + Nicotinamide adenine dinucleotide - reduced in the cytosol. 3 hydroxyacyl CoA dehydrogenase  3 oxo  5Z  tetradecenyl CoA, encoded by POLKBP_01338.
- S 3 hydroxy 6Z octadecenyl CoA + Nicotinamide adenine dinucleotide -> 3 oxo 6Z octadecenyl CoA + H+ + Nicotinamide adenine dinucleotide - reduced in the cytosol. 3 hydroxyacyl CoA dehydrogenase  3 oxo  6Z  octadecenyl CoA, encoded by POLKBP_01338.
- 3 oxo 6Z octadecenyl CoA + Coenzyme A -> Acetyl-CoA + Cis hexadec 4 enoyl CoA in the cytosol. Acetyl CoA C acyltransferase  cis hexadec 4 enoyl CoA, no gene assigned.
- S 3 hydroxy 4Z hexadecenyl CoA + Nicotinamide adenine dinucleotide -> 3 oxo 4Z hexadecenyl CoA + H+ + Nicotinamide adenine dinucleotide - reduced in the cytosol. 3 hydroxyacyl CoA dehydrogenase  3 oxo  4Z  hexadecenyl CoA, encoded by POLKBP_01338.
- 3 oxo 4Z hexadecenyl CoA + Coenzyme A -> Acetyl-CoA + Cis tetradec 2 enoyl CoATetradecenoyl CoA n C141 2Z CoA in the cytosol. Acetyl CoA C acyltransferase  cis tetradec 2 enoyl CoA, no gene assigned.
- Cis tetradec 2 enoyl CoATetradecenoyl CoA n C141 2Z CoA <-> Trans-Tetradec-2-enoyl-CoA in the cytosol. Cis trans enoyl CoA isomerase  cis tetradec 2 enoyl CoA, no gene assigned.
- S 3 hydroxy 9Z 12Z octadecedienyl CoA + Nicotinamide adenine dinucleotide -> 3 oxo 9Z 12Z octadec dienyl CoA + H+ + Nicotinamide adenine dinucleotide - reduced in the cytosol. 3 hydroxyacyl CoA dehydrogenase  3 oxo  9Z 12Z  octadec dienyl CoA, encoded by POLKBP_01338.
- 3 oxo 9Z 12Z octadec dienyl CoA + Coenzyme A -> Acetyl-CoA + Cis cis hexadec 7 10 dienoyl CoA in the cytosol. Acetyl CoA C acyltransferase  cis cis hexadec 7 10 dienoyl CoA, no gene assigned.
- 3-hydroxy-(7Z,10Z)-hexadecadienoyl-CoA + Nicotinamide adenine dinucleotide -> 3-oxo-(7Z,10Z)-hexadecadienoyl-CoA + H+ + Nicotinamide adenine dinucleotide - reduced in the cytosol. 3 hydroxyacyl CoA dehydrogenase  3 oxo  7Z 10Z  hexadec dienyl CoA, encoded by POLKBP_01338.
- 3-oxo-(7Z,10Z)-hexadecadienoyl-CoA + Coenzyme A -> Acetyl-CoA + Cis cis tetradec 5 8 dienoyl CoA in the cytosol. Acetyl CoA C acyltransferase  cis cis tetradec 5 8 dienoyl CoA, no gene assigned.
- S 3 hydroxy 5Z 8Z tetradecedienyl CoA + Nicotinamide adenine dinucleotide -> 3 oxo 5Z 8Z tetradec dienyl CoA + H+ + Nicotinamide adenine dinucleotide - reduced in the cytosol. 3 hydroxyacyl CoA dehydrogenase  3 oxo  5Z 8Z  tetradec dienyl CoA, encoded by POLKBP_01338.
- S 3 hydroxy 6Z dodedecenyl CoA + Nicotinamide adenine dinucleotide -> 3 oxo 6Z dodedecenyl CoA + H+ + Nicotinamide adenine dinucleotide - reduced in the cytosol. 3 hydroxyacyl CoA dehydrogenase  3 oxo  6Z  dodedecenyl CoA, encoded by POLKBP_01338.
- 3 Hydroxy 4Z decenoyl CoA + Nicotinamide adenine dinucleotide -> 3 oxo 4Z decenoyl CoA + H+ + Nicotinamide adenine dinucleotide - reduced in the cytosol. 3 hydroxyacyl CoA dehydrogenase  3 oxo  4Z  decenyl CoA, encoded by POLKBP_01338.
- 3 Oxophenylpentanoyl CoA + Coenzyme A -> Acetyl-CoA + 3 Phenyl propionyl CoA Phe C30 CoA in the cytosol. Acetyl CoA C acyltransferase  3 oxophenylpentaoyl CoA, no gene assigned.
- Flavin adenine dinucleotide oxidized + 3 Phenyl propionyl CoA Phe C30 CoA <-> Flavin adenine dinucleotide reduced + Cinnamoyl CoA in the cytosol. Acyl CoA dehydrogenase  Phenylpropionyl CoA, encoded by POLKBP_02169.
- Cinnamoyl CoA + H2O -> Trans-Cinnamate + Coenzyme A + H+ in the cytosol. Cinnamoyl CoA Hydrolase, no gene assigned.
- H2O + Pentanoyl-CoA -> Coenzyme A + H+ + Pentanoate in the cytosol. Fatty acid CoA thioesterase  pentanoate, encoded by POLKBP_00778.
- ATP + Coenzyme A + Pentanoate -> AMP + Diphosphate + Pentanoyl-CoA in the cytosol. Fatty acid  CoA ligase  pentanoate, encoded by POLKBP_01362.

Genes: POLKBP_00466, POLKBP_02169, POLKBP_00843, POLKBP_01358, POLKBP_00778, POLKBP_01362, POLKBP_01338